One subsystem of model_cameo (sulheim/iKS1317), a genome-scale metabolic model of Streptomyces coelicolor A3(2): 7 reactions and 11 genes.
The model file names no subsystems; reactions are grouped by the subsystem or pathway that their identifiers have in BiGG, VMH, KEGG or MetaCyc, so a group may be only a fragment of its pathway.

- 2-Oxoadipate + CoA + NAD+ => NADH + Glutaryl-CoA + CO2 in the cytoplasm. 2-Oxoadipate:lipoamde 2-oxidoreductase(decarboxylating and acceptor-succinylating), encoded by SCO5281 and (SCO2181 or SCO7123 or SCO1268) and (SCO0884 or SCO2180 or SCO4919).
- H+ + FAD + Glutaryl-CoA => FADH2 + Crotonoyl-CoA + CO2 in the cytoplasm. glutaryl-CoA dehydrogenase (citosol) (EC 1.3.8.6, 1.3.99.7), encoded by SCO1750.
- 2-Oxoglutarate + 1,5-Diaminopentane => L-Glutamate + Piperideine + H2O + H+ in the cytoplasm. Cadaverine aminotranferase, no gene assigned.
- 2-Oxoglutarate + 5-Aminopentanoate <=> L-Glutamate + 5-Oxopentanoate in the cytoplasm. 5-aminopentanoate:2-oxoglutarate aminotransferase (EC 2.6.1.48), no gene assigned.
- H2O + 5-Oxopentanoate + NAD+ <=> NADH + Glutarate + 2 H+ in the cytoplasm. glutarate-semialdehyde:NAD+ oxidoreductase (EC 1.2.1.20), encoded by SCO1204 or SCO4780 or SCO7035.
- CoA + Glutarate + ATP => Phosphate + ADP + Glutaryl-CoA in the cytoplasm. glutaryl-CoA synthetase (EC 6.2.1.6), no gene assigned.
- Piperideine + 2 H2O + NAD+ => NADH + 5-Aminopentanoate + H+ in the cytoplasm. Piperideine dehydrogenase (EC 1.5.1), no gene assigned.

Subsystem: Lysine metabolism